formaldehyde oxidation VII (THF pathway) in an organism or community that the file does not name
Subsystem of bin_007 (David-Lee86/min-com-choc), a genome-scale metabolic model of an organism or community that the file does not name. It holds 4 reactions and 3 genes.

- formaldehyde + a tetrahydrofolate => a 5,10-methylenetetrahydrofolate + H2O in the cytosol. formaldehyde thf binding, no gene assigned.
- a 5,10-methylenetetrahydrofolate + NADP+ <=> a 5,10-methenyltetrahydrofolate + NADPH in the cytosol. 5,10-methylenetetrahydrofolate:NADP+ oxidoreductase, encoded by bin_007_contig28_458919_459776_+.
- a 5,10-methenyltetrahydrofolate + H2O <=> an N10-formyltetrahydrofolate + H+ in the cytosol. 5,10-Methenyltetrahydrofolate 5-hydrolase(decyclizing), encoded by bin_007_contig28_458919_459776_+.
- an N10-formyltetrahydrofolate + H2O => a tetrahydrofolate + formate + H+ in the cytosol. 10-Formyltetrahydrofolate amidohydrolase, encoded by (bin_007_contig7_21870_22727_+) or (bin_007_contig14_371967_372593_-).